Pentose phosphate pathway in Thermoanaerobacter mathranii (strain DSM 11426 / CIP 108742 / A3)
Subsystem of Path2Models BMID000000141536, a genome-scale metabolic model of Thermoanaerobacter mathranii (strain DSM 11426 / CIP 108742 / A3). It holds 22 reactions and 24 genes.
The model assigns no subsystems; reactions are grouped by the KEGG pathway of their KEGG reaction, so a group may be only a fragment of its pathway. Arrows are two-way because the pipeline did not curate directions.

- D-fructofuranose 1,6-bisphosphate(4-) <=> D-glyceraldehyde 3-phosphate + glycerone phosphate in the intracellular. D-fructose-1,6-bisphosphate D-glyceraldehyde-3-phosphate-lyase (glycerone-phosphate-forming) (EC 4.1.2.13), encoded by Tmath_0177. KEGG R01068, R01070.
- pyruvate + D-glyceraldehyde 3-phosphate <=> 2-dehydro-3-deoxy-6-phosphonato-D-gluconate(3-) in the intracellular. 2-dehydro-3-deoxy-D-gluconate-6-phosphate D-glyceraldehyde-3-phosphate-lyase (EC 4.1.2.-, 4.1.2.14), encoded by Tmath_0219 or Tmath_0227 or Tmath_0238. KEGG R05605.
- H(+) + 2-dehydro-3-deoxy-6-phosphonato-D-gluconate(3-) + ADP <=> ATP + 2-dehydro-3-deoxy-D-gluconate in the intracellular. ATP:2-dehydro-3-deoxy-D-gluconate 6-phosphotransferase (EC 2.7.1.45), encoded by Tmath_0240. KEGG R01541.
- D-glyceraldehyde 3-phosphate + acetaldehyde <=> 2-deoxy-D-ribofuranose 5-phosphate(2-) in the intracellular. 2-deoxy-D-ribose-5-phosphate acetaldehyde-lyase (D-glyceraldehyde-3-phosphate-forming) (EC 4.1.2.4), encoded by Tmath_0966. KEGG R01066.
- H(+) + 2-deoxy-D-ribofuranose 5-phosphate(2-) + ADP <=> ATP + Deoxyribose in the intracellular. R02750 (EC 2.7.1.15), encoded by Tmath_0261. KEGG R02750.
- 2-deoxy-alpha-D-ribose 1-phosphate(2-) <=> 2-deoxy-D-ribofuranose 5-phosphate(2-) in the intracellular. 2-deoxy-D-ribose 1-phosphate 1,5-phosphomutase (EC 5.4.2.7), encoded by Tmath_0520. KEGG R02749.
- sedoheptulose 7-phosphate(2-) + D-glyceraldehyde 3-phosphate <=> D-xylulose 5-phosphate(2-) + D-ribose 5-phosphate in the intracellular. Sedoheptulose-7-phosphate:D-glyceraldehyde-3-phosphate glycolaldehyde transferase (EC 2.2.1.1), encoded by Tmath_1822 or Tmath_1823. KEGG R01641.
- H(+) + AMP + 5-phosphoribosyl diphosphate <=> ATP + D-ribose 5-phosphate in the intracellular. ATP:D-ribose-5-phosphate diphosphotransferase (EC 2.7.6.1), encoded by Tmath_2145. KEGG R01049.
- alpha-D-ribose 1-phosphate(2-) <=> D-ribose 5-phosphate in the intracellular. D-Ribose 1,5-phosphomutase (EC 5.4.2.2, 5.4.2.7), encoded by Tmath_0520 or Tmath_0765. KEGG R01057.
- H(+) + ADP + D-ribose 5-phosphate <=> ATP + beta-D-ribose in the intracellular. ATP:D-ribose 5-phosphotransferase (EC 2.7.1.15), encoded by Tmath_0261. KEGG R01051.
- D-ribulose 5-phosphate(2-) <=> D-ribose 5-phosphate in the intracellular. D-ribose-5-phosphate aldose-ketose-isomerase (EC 5.3.1.20, 5.3.1.6), encoded by Tmath_0186 or Tmath_0667. KEGG R01056.
- D-xylulose 5-phosphate(2-) <=> D-ribulose 5-phosphate(2-) in the intracellular. D-Ribulose-5-phosphate 3-epimerase (EC 5.1.3.1), encoded by Tmath_0666 or Tmath_1354. KEGG R01529.
- CO(2) + D-ribulose 5-phosphate(2-) + NADPH <=> 6-phosphonatooxy-D-gluconate + NADP(+) in the intracellular. 6-phospho-D-gluconate:NADP+ 2-oxidoreductase (decarboxylating) (EC 1.1.1.-, 1.1.1.44), encoded by Tmath_0229 or Tmath_1019 or Tmath_1723. KEGG R01528.
- H(+) + 6-phosphonatooxy-D-gluconate + ADP <=> ATP + D-gluconate in the intracellular. ATP:D-Gluconate 6-phosphotransferase (EC 2.7.1.12), encoded by Tmath_1724. KEGG R01737.
- H(+) + 6-O-phosphono-D-glucono-1,5-lactone + NADPH <=> NADP(+) + beta-D-glucose 6-phosphate(2-) in the intracellular. D-glucose-6-phosphate:NADP+ 1-oxidoreductase (EC 1.1.1.49), encoded by Tmath_1020. KEGG R00835, R02736.
- alpha-D-glucose 6-phosphate(2-) <=> beta-D-glucose 6-phosphate(2-) in the intracellular. alpha-D-Glucose 6-phosphate ketol-isomerase (EC 5.1.3.15, 5.3.1.9), encoded by Tmath_1594. KEGG R02739.
- D-xylulose 5-phosphate(2-) + D-erythrose 4-phosphate(2-) <=> D-glyceraldehyde 3-phosphate + beta-D-fructofuranose 6-phosphate(2-) in the intracellular. D-Fructose 6-phosphate:D-glyceraldehyde-3-phosphate glycolaldehyde transferase (EC 2.2.1.1), encoded by Tmath_1822 or Tmath_1823. KEGG R01067, R01830.
- D-erythrose 4-phosphate(2-) + beta-D-fructofuranose 6-phosphate(2-) <=> sedoheptulose 7-phosphate(2-) + D-glyceraldehyde 3-phosphate in the intracellular. sedoheptulose-7-phosphate:D-glyceraldehyde-3-phosphate glyceronetransferase (EC 2.2.1.2), encoded by Tmath_1682. KEGG R01827, R08575.
- H(+) + D-fructofuranose 1,6-bisphosphate(4-) + ADP <=> ATP + beta-D-fructofuranose 6-phosphate(2-) in the intracellular. ATP:D-fructose-6-phosphate 1-phosphotransferase (EC 2.7.1.11), encoded by Tmath_1620. KEGG R00756, R04779.
- beta-D-fructofuranose 6-phosphate(2-) <=> alpha-D-glucose 6-phosphate(2-) in the intracellular. alpha-D-Glucose 6-phosphate ketol-isomerase (EC 5.3.1.9), encoded by Tmath_1594. KEGG R02740.
- H2O + D-fructofuranose 1,6-bisphosphate(4-) <=> beta-D-fructofuranose 6-phosphate(2-) + phosphate in the intracellular. D-Fructose-1,6-bisphosphate 1-phosphohydrolase (EC 3.1.3.11), encoded by Tmath_1620. KEGG R00762, R04780.
- H(+) + AMP + D-fructofuranose 1,6-bisphosphate(4-) <=> ADP + beta-D-fructofuranose 6-phosphate(2-) in the intracellular. ADP:D-fructose-6-phosphate 1-phosphotransferase (EC 2.7.1.146), encoded by Tmath_1620. KEGG R05805, R09084.

Genes: Tmath_0177, Tmath_1620, Tmath_1594, Tmath_0219, Tmath_0227, Tmath_0238, Tmath_0261, Tmath_0520, Tmath_0966, Tmath_2145, Tmath_0765, Tmath_1822, Tmath_1823, Tmath_0186, Tmath_0667, Tmath_0666, Tmath_1354, Tmath_0229, Tmath_1019, Tmath_1723, Tmath_1020, Tmath_0240, Tmath_1724, Tmath_1682